Glutathione metabolism in Staphylococcus epidermidis NIHLM040
Subsystem of AGORA2 Staphylococcus epidermidis NIHLM040, a genome-scale metabolic model of Staphylococcus epidermidis NIHLM040, version 2.01. It holds 10 reactions and 11 genes.

1. (5-Glutamyl)-peptide:amino-acid 5-glutamyltransferase (5GLUP5T1), EC 2.3.2.2
   L-3-Cyanoalanine + L-glutamate + H+ <=> gamma-Glutamyl-beta-cyanoalanine + H2O  (cytosol)
   Genes: WP_002498447.1

2. (5-Glutamyl)-peptide:amino-acid 5-glutamyltransferase (5GLUP5T2), EC 2.3.2.2
   L-3-Cyanoalanine + L-glutamate + 2 H+ => gamma-Glutamyl-3-aminopropiononitrile + CO2 + H2O  (cytosol)
   Genes: WP_002498447.1

3. Alanyl Aminopeptidase (Cys-Gly) (AMPTASECG), EC 3.4.11.1, 3.4.11.2, 3.4.11.23, 3.4.13.-, 3.4.13.18
   L-cysteinylglycine + H2O => L-cysteine + Glycine  (cytosol)
   Genes: HMPREF9986_RS02335 or HMPREF9986_RS06265 or HMPREF9986_RS09975

4. Gamma-Glutamylcysteine Synthetase (GLUCYS), EC 6.3.2.2
   ATP + L-cysteine + L-glutamate => ADP + gamma-L-Glutamyl-L-cysteine + H+ + phosphate  (cytosol)

5. Glutathione Synthetase (GTHS), EC 6.3.2.3
   ATP + gamma-L-Glutamyl-L-cysteine + Glycine => ADP + Reduced glutathione + H+ + phosphate  (cytosol)

6. glutathione:NADP+ oxidoreductase (CoA-acylating) (GLTNOR)
   CoA + Reduced glutathione + NADP+ <=> CoA-glutathione + NADPH  (cytosol)
   Genes: HMPREF9986_RS06410 or WP_002474206.1 or WP_002498261.1

7. Glutathione: 15-HPETE oxidoreductase (GOR)
   15(S)-HPETE(1-) + 2 Reduced glutathione <=> Oxidized glutathione + H2O + (15S)-15-Hydroxy-5,8,11-cis-13-trans-eicosatetraenoate  (cytosol)
   Genes: WP_002498343.1 or WP_002497772.1

8. Glutathione Peroxidase (GTHP), EC 1.11.1.9
   2 Reduced glutathione + Hydrogen peroxide => Oxidized glutathione + 2 H2O  (cytosol)
   Genes: (WP_002498343.1 or WP_002497772.1) or (WP_002498343.1 or WP_002497772.1)

9. Gamma-glutamyltransferase (GGTA), EC 2.3.2.2
   L-cysteinylglycine + L-glutamate => Reduced glutathione + H2O  (cytosol)
   Genes: WP_002498447.1

10. trypanothione:hydroperoxide oxidoreductase (TPTHOR)
   N1,N8-Bis(glutathionyl)spermidine + Hydroperoxide <=> H2O + ROH + Trypanothione disulfide  (cytosol)
   Genes: WP_002447697.1 or WP_002498651.1

Genes: WP_002498447.1, HMPREF9986_RS02335, HMPREF9986_RS06265, HMPREF9986_RS09975, HMPREF9986_RS06410, WP_002474206.1, WP_002498261.1, WP_002498343.1, WP_002497772.1, WP_002447697.1, WP_002498651.1